One subsystem of HOP62 (SysBioChalmers/EnzymeConstrained_humanModels), a genome-scale metabolic model of Homo sapiens: 601 reactions (part 1 of 2).

1. HMR_7108
   benzo[a]pyrene [extracellular] ⇌ benzo[a]pyrene [boundary]

2. HMR_7110
   naphthalene [extracellular] ⇌ naphthalene [boundary]

3. HMR_7112
   aflatoxin B1 [extracellular] ⇌ aflatoxin B1 [boundary]

4. HMR_7114
   trichloroethene [extracellular] ⇌ trichloroethene [boundary]

5. HMR_7116
   bromobenzene [extracellular] ⇌ bromobenzene [boundary]

6. HMR_7118
   7,12-dimethylbenz[a]anthracene [extracellular] ⇌ 7,12-dimethylbenz[a]anthracene [boundary]

7. HMR_7120
   4-(n-nitrosomethylamino)-1-(3-pyridyl)-1-butanone [extracellular] ⇌ 4-(n-nitrosomethylamino)-1-(3-pyridyl)-1-butanone [boundary]

8. HMR_7122
   1-nitronaphthalene [extracellular] ⇌ 1-nitronaphthalene [boundary]

9. HMR_7124
   1,1-dichloroethylene [extracellular] ⇌ 1,1-dichloroethylene [boundary]

10. HMR_7126
   1,2-dibromoethane [extracellular] ⇌ 1,2-dibromoethane [boundary]

11. HMR_9024
   chylomicron [extracellular] ⇌ chylomicron [boundary]

12. HMR_9808
   propanoate [extracellular] ⇌ propanoate [boundary]

13. HMR_9809
   butyrate [extracellular] ⇌ butyrate [boundary]

14. HMR_9810
   valeric acid [extracellular] ⇌ valeric acid [boundary]

15. HMR_9811
   hexanoic acid [extracellular] ⇌ hexanoic acid [boundary]

16. HMR_9812
   heptylic acid [extracellular] ⇌ heptylic acid [boundary]

17. HMR_9813
   octanoic acid [extracellular] ⇌ octanoic acid [boundary]

18. HMR_9814
   nonanoic acid [extracellular] ⇌ nonanoic acid [boundary]

19. HMR_9815
   decanoic acid [extracellular] ⇌ decanoic acid [boundary]

20. HMR_9816
   undecylic acid [extracellular] ⇌ undecylic acid [boundary]

21. HMR_9033
   NEFA blood pool in [extracellular] ⇌ NEFA blood pool in [boundary]

22. HMR_9034
   glucose [extracellular] ⇌ glucose [boundary]

23. HMR_9035
   linoleate [extracellular] ⇌ linoleate [boundary]

24. HMR_9036
   linolenate [extracellular] ⇌ linolenate [boundary]

25. HMR_9038
   histidine [extracellular] ⇌ histidine [boundary]

26. HMR_9039
   isoleucine [extracellular] ⇌ isoleucine [boundary]

27. HMR_9040
   leucine [extracellular] ⇌ leucine [boundary]

28. HMR_9041
   lysine [extracellular] ⇌ lysine [boundary]

29. HMR_9042
   methionine [extracellular] ⇌ methionine [boundary]

30. HMR_9043
   phenylalanine [extracellular] ⇌ phenylalanine [boundary]

31. HMR_9044
   threonine [extracellular] ⇌ threonine [boundary]

32. HMR_9045
   tryptophan [extracellular] ⇌ tryptophan [boundary]

33. HMR_9046
   valine [extracellular] ⇌ valine [boundary]

34. HMR_9047
   H2O [extracellular] ⇌ H2O [boundary]

35. HMR_9048
   O2 [extracellular] ⇌ O2 [boundary]

36. HMR_9049
   VLDL [extracellular] ⇌ VLDL [boundary]

37. HMR_9052
   chylomicron remnant [extracellular] ⇌ chylomicron remnant [boundary]

38. HMR_9053
   VLDL remnant [extracellular] ⇌ VLDL remnant [boundary]

39. HMR_9055
   LDL remnant [extracellular] ⇌ LDL remnant [boundary]

40. HMR_9058
   CO2 [extracellular] ⇌ CO2 [boundary]

41. HMR_9061
   alanine [extracellular] ⇌ alanine [boundary]

42. HMR_9062
   asparagine [extracellular] ⇌ asparagine [boundary]

43. HMR_9063
   glutamine [extracellular] ⇌ glutamine [boundary]

44. HMR_9064
   tyrosine [extracellular] ⇌ tyrosine [boundary]

45. HMR_9065
   cysteine [extracellular] ⇌ cysteine [boundary]

46. HMR_9066
   arginine [extracellular] ⇌ arginine [boundary]

47. HMR_9067
   glycine [extracellular] ⇌ glycine [boundary]

48. HMR_9068
   proline [extracellular] ⇌ proline [boundary]

49. HMR_9069
   serine [extracellular] ⇌ serine [boundary]

50. HMR_9070
   aspartate [extracellular] ⇌ aspartate [boundary]

51. HMR_9071
   glutamate [extracellular] ⇌ glutamate [boundary]

52. HMR_9072
   Pi [extracellular] ⇌ Pi [boundary]

53. HMR_9073
   NH3 [extracellular] ⇌ NH3 [boundary]

54. HMR_9074
   sulfate [extracellular] ⇌ sulfate [boundary]

55. HMR_9075
   urate [extracellular] ⇌ urate [boundary]

56. HMR_9076
   Fe2+ [extracellular] ⇌ Fe2+ [boundary]

57. HMR_9077
   Na+ [extracellular] ⇌ Na+ [boundary]

58. HMR_9078
   HCO3- [extracellular] ⇌ HCO3- [boundary]

59. HMR_9079
   H+ [extracellular] ⇌ H+ [boundary]

60. HMR_9080
   zinc [extracellular] ⇌ zinc [boundary]

61. HMR_9081
   K+ [extracellular] ⇌ K+ [boundary]

62. HMR_9082
   Ca2+ [extracellular] ⇌ Ca2+ [boundary]

63. HMR_9083
   choline [extracellular] ⇌ choline [boundary]

64. HMR_9084
   ethanolamine [extracellular] ⇌ ethanolamine [boundary]

65. HMR_9085
   glycerol [extracellular] ⇌ glycerol [boundary]

66. HMR_9086
   acetate [extracellular] ⇌ acetate [boundary]

67. HMR_9087
   ornithine [extracellular] ⇌ ornithine [boundary]

68. HMR_9091
   4-aminobutyrate [extracellular] ⇌ 4-aminobutyrate [boundary]

69. HMR_9092
   dopamine [extracellular] ⇌ dopamine [boundary]

70. HMR_9093
   noradrenaline [extracellular] ⇌ noradrenaline [boundary]

71. HMR_9095
   adrenaline [extracellular] ⇌ adrenaline [boundary]

72. HMR_9096
   Fe3+ [extracellular] ⇌ Fe3+ [boundary]

73. HMR_9097
   D-aspartate [extracellular] ⇌ D-aspartate [boundary]

74. HMR_9098
   D-alanine [extracellular] ⇌ D-alanine [boundary]

75. HMR_9099
   ethanol [extracellular] ⇌ ethanol [boundary]

76. HMR_9100
   5-formyl-THF [extracellular] ⇌ 5-formyl-THF [boundary]

77. HMR_9101
   PNP [extracellular] ⇌ PNP [boundary]

78. HMR_9103
   H2S [extracellular] ⇌ H2S [boundary]

79. HMR_9105
   thiamin-P [extracellular] ⇌ thiamin-P [boundary]

80. HMR_9106
   thiamin-PPP [extracellular] ⇌ thiamin-PPP [boundary]

81. HMR_9107
   heme [extracellular] ⇌ heme [boundary]

82. HMR_9109
   biotin [extracellular] ⇌ biotin [boundary]

83. HMR_9110
   biocytin [extracellular] ⇌ biocytin [boundary]

84. HMR_9111
   heparan sulfate proteoglycan [extracellular] ⇌ heparan sulfate proteoglycan [boundary]

85. HMR_9113
   keratan sulfate I [extracellular] ⇌ keratan sulfate I [boundary]

86. HMR_9114
   keratan sulfate I, degradation product 1 [extracellular] ⇌ keratan sulfate I, degradation product 1 [boundary]

87. HMR_9115
   keratan sulfate II (core 2-linked) [extracellular] ⇌ keratan sulfate II (core 2-linked) [boundary]

88. HMR_9116
   keratan sulfate II (core 4-linked) [extracellular] ⇌ keratan sulfate II (core 4-linked) [boundary]

89. HMR_9117
   chondroitin sulfate A (GalNAc4S-GlcA) proteoglycan [extracellular] ⇌ chondroitin sulfate A (GalNAc4S-GlcA) proteoglycan [boundary]

90. HMR_9118
   chondroitin sulfate B - dermatan sulfate (IdoA2S-GalNAc4S) proteoglycan [extracellular] ⇌ chondroitin sulfate B - dermatan sulfate (IdoA2S-GalNAc4S) proteoglycan [boundary]

91. HMR_9119
   chondroitin sulfate C (GalNAc6S-GlcA) proteoglycan [extracellular] ⇌ chondroitin sulfate C (GalNAc6S-GlcA) proteoglycan [boundary]

92. HMR_9120
   chondroitin sulfate D (GlcNAc6S-GlcA2S) proteoglycan [extracellular] ⇌ chondroitin sulfate D (GlcNAc6S-GlcA2S) proteoglycan [boundary]

93. HMR_9121
   chondroitin sulfate E (GalNAc4,6diS-GlcA) proteoglycan [extracellular] ⇌ chondroitin sulfate E (GalNAc4,6diS-GlcA) proteoglycan [boundary]

94. HMR_9122
   hyaluronate [extracellular] ⇌ hyaluronate [boundary]

95. HMR_9123
   hyaluronan biosynthesis, precursor 1 [extracellular] ⇌ hyaluronan biosynthesis, precursor 1 [boundary]

96. HMR_9124
   de-Fuc form of PA6 [extracellular] ⇌ de-Fuc form of PA6 [boundary]

97. HMR_9125
   PA6 [extracellular] ⇌ PA6 [boundary]

98. HMR_9126
   n2m2nmasn [extracellular] ⇌ n2m2nmasn [boundary]

99. HMR_9129
   estradiol-17beta 3-glucuronide [extracellular] ⇌ estradiol-17beta 3-glucuronide [boundary]

100. HMR_9132
   acetoacetate [extracellular] ⇌ acetoacetate [boundary]

101. HMR_9133
   pyruvate [extracellular] ⇌ pyruvate [boundary]

102. HMR_9134
   (R)-3-hydroxybutanoate [extracellular] ⇌ (R)-3-hydroxybutanoate [boundary]

103. HMR_9135
   L-lactate [extracellular] ⇌ L-lactate [boundary]

104. HMR_9136
   D-lactate [extracellular] ⇌ D-lactate [boundary]

105. HMR_9137
   mannose [extracellular] ⇌ mannose [boundary]

106. HMR_9139
   fructose [extracellular] ⇌ fructose [boundary]
   Evidence: PMID 9686924

107. HMR_9140
   galactose [extracellular] ⇌ galactose [boundary]

108. HMR_9141
   ADP-ribose [extracellular] ⇌ ADP-ribose [boundary]

109. HMR_9143
   riboflavin [extracellular] ⇌ riboflavin [boundary]

110. HMR_9144
   pyridoxine [extracellular] ⇌ pyridoxine [boundary]

111. HMR_9145
   pantothenate [extracellular] ⇌ pantothenate [boundary]

112. HMR_9146
   folate [extracellular] ⇌ folate [boundary]
   Evidence: PMID 14739191, 14977409, 14998787, 16109384, 16171773, 16750224

113. HMR_9147
   retinol [extracellular] ⇌ retinol [boundary]

114. HMR_9150
   chloride [extracellular] ⇌ chloride [boundary]

115. HMR_9151
   alpha-tocopherol [extracellular] ⇌ alpha-tocopherol [boundary]

116. HMR_9152
   alpha-tocotrienol [extracellular] ⇌ alpha-tocotrienol [boundary]

117. HMR_9153
   gamma-tocopherol [extracellular] ⇌ gamma-tocopherol [boundary]

118. HMR_9154
   gamma-tocotrienol [extracellular] ⇌ gamma-tocotrienol [boundary]

119. HMR_9155
   ITP [extracellular] ⇌ ITP [boundary]

120. HMR_9156
   dITP [extracellular] ⇌ dITP [boundary]

121. HMR_9158
   ascorbate [extracellular] ⇌ ascorbate [boundary]

122. HMR_9159
   thiamin [extracellular] ⇌ thiamin [boundary]
   Evidence: PMID 12488043, 14977409

123. HMR_9160
   hydrogen-cyanide [extracellular] ⇌ hydrogen-cyanide [boundary]

124. HMR_9161
   homoserine [extracellular] ⇌ homoserine [boundary]
   Evidence: PMID 12930836, 16288981, 911815, 10049700, 10574970, 11389679, 11557028, 11564694, 12824232, 14574404

125. HMR_9163
   leukotriene F4 [extracellular] ⇌ leukotriene F4 [boundary]

126. HMR_9165
   oxalate [extracellular] ⇌ oxalate [boundary]

127. HMR_9166
   chitin-component [extracellular] ⇌ chitin-component [boundary]
   Evidence: PMID 17267599

128. HMR_9167
   lipoic acid [extracellular] ⇌ lipoic acid [boundary]

129. HMR_9168
   glucosamine [extracellular] ⇌ glucosamine [boundary]
   Evidence: PMID 12750891

130. HMR_9169
   selenate [extracellular] ⇌ selenate [boundary]

131. HMR_9171
   2-acetyl-1-alkyl-sn-glycero-3-phosphocholine [extracellular] ⇌ 2-acetyl-1-alkyl-sn-glycero-3-phosphocholine [boundary]

132. HMR_9201
   citrulline [extracellular] ⇌ citrulline [boundary]

133. HMR_9203
   D-xylose [extracellular] ⇌ D-xylose [boundary]

134. HMR_9204
   glycophosphatidylinositol-(GPI)-anchored-protein-precursor [extracellular] ⇌ glycophosphatidylinositol-(GPI)-anchored-protein-precursor [boundary]

135. HMR_9205
   10-formyl-THF [extracellular] ⇌ 10-formyl-THF [boundary]

136. HMR_9206
   10-formyl-THF-glu(5) [extracellular] ⇌ 10-formyl-THF-glu(5) [boundary]

137. HMR_9207
   10-formyl-THF-glu(6) [extracellular] ⇌ 10-formyl-THF-glu(6) [boundary]

138. HMR_9208
   10-formyl-THF-glu(7) [extracellular] ⇌ 10-formyl-THF-glu(7) [boundary]

139. HMR_9216
   2-hydroxybutyrate [extracellular] ⇌ 2-hydroxybutyrate [boundary]

140. HMR_9219
   L-dopa [extracellular] ⇌ L-dopa [boundary]

141. HMR_9220
   cGMP [extracellular] ⇌ cGMP [boundary]

142. HMR_9230
   5alpha-dihydrotestosterone-glucuronide [extracellular] ⇌ 5alpha-dihydrotestosterone-glucuronide [boundary]

143. HMR_9232
   pentaglutamyl-folate(DHF) [extracellular] ⇌ pentaglutamyl-folate(DHF) [boundary]

144. HMR_9234
   5-methyl-THF [extracellular] ⇌ 5-methyl-THF [boundary]

145. HMR_9235
   pentaglutamyl-folate(THF) [extracellular] ⇌ pentaglutamyl-folate(THF) [boundary]

146. HMR_9236
   hexaglutamyl-folate(DHF) [extracellular] ⇌ hexaglutamyl-folate(DHF) [boundary]

147. HMR_9238
   hexaglutamyl-folate(THF) [extracellular] ⇌ hexaglutamyl-folate(THF) [boundary]

148. HMR_9239
   heptaglutamyl-folate(DHF) [extracellular] ⇌ heptaglutamyl-folate(DHF) [boundary]

149. HMR_9240
   heptaglutamyl-folate(THF) [extracellular] ⇌ heptaglutamyl-folate(THF) [boundary]

150. HMR_9243
   acetone [extracellular] ⇌ acetone [boundary]

151. HMR_9247
   acetylcholine [extracellular] ⇌ acetylcholine [boundary]

152. HMR_9253
   adenine [extracellular] ⇌ adenine [boundary]

153. HMR_9254
   adenosine [extracellular] ⇌ adenosine [boundary]

154. HMR_9255
   ADP [extracellular] ⇌ ADP [boundary]

155. HMR_9256
   ADP-ribose-2-phosphate [extracellular] ⇌ ADP-ribose-2-phosphate [boundary]

156. HMR_9257
   etiocholan-3alpha-ol-17-one 3-glucuronide [extracellular] ⇌ etiocholan-3alpha-ol-17-one 3-glucuronide [boundary]

157. HMR_9258
   1-alkyl-2-lysoglycerol-3-phosphocholine [extracellular] ⇌ 1-alkyl-2-lysoglycerol-3-phosphocholine [boundary]

158. HMR_9259
   AKG [extracellular] ⇌ AKG [boundary]

159. HMR_9260
   beta-alanine [extracellular] ⇌ beta-alanine [boundary]

160. HMR_9262
   AMP [extracellular] ⇌ AMP [boundary]

161. HMR_9264
   androsterone-glucuronide [extracellular] ⇌ androsterone-glucuronide [boundary]

162. HMR_9268
   20alpha-hydroxy-4-pregnen-3-one [extracellular] ⇌ 20alpha-hydroxy-4-pregnen-3-one [boundary]

163. HMR_9269
   aquacob(III)alamin [extracellular] ⇌ aquacob(III)alamin [boundary]

164. HMR_9270
   L-arabinose [extracellular] ⇌ L-arabinose [boundary]

165. HMR_9271
   bilirubin-bisglucuronoside [extracellular] ⇌ bilirubin-bisglucuronoside [boundary]

166. HMR_9272
   bilirubin-monoglucuronoside [extracellular] ⇌ bilirubin-monoglucuronoside [boundary]

167. HMR_9273
   bilirubin [extracellular] ⇌ bilirubin [boundary]

168. HMR_9275
   cAMP [extracellular] ⇌ cAMP [boundary]

169. HMR_9279
   cys-gly [extracellular] ⇌ cys-gly [boundary]

170. HMR_9280
   cholate [extracellular] ⇌ cholate [boundary]

171. HMR_9281
   glycocholate [extracellular] ⇌ glycocholate [boundary]

172. HMR_9282
   taurocholate [extracellular] ⇌ taurocholate [boundary]

173. HMR_9283
   glycochenodeoxycholate [extracellular] ⇌ glycochenodeoxycholate [boundary]

174. HMR_9284
   taurochenodeoxycholate [extracellular] ⇌ taurochenodeoxycholate [boundary]

175. HMR_9285
   cholesterol [extracellular] ⇌ cholesterol [boundary]

176. HMR_9286
   citrate [extracellular] ⇌ citrate [boundary]

177. HMR_9287
   CMP [extracellular] ⇌ CMP [boundary]

178. HMR_9290
   creatine [extracellular] ⇌ creatine [boundary]

179. HMR_9291
   cytosine [extracellular] ⇌ cytosine [boundary]

180. HMR_9292
   L-carnitine [extracellular] ⇌ L-carnitine [boundary]

181. HMR_9293
   cortisol [extracellular] ⇌ cortisol [boundary]

182. HMR_9295
   cytidine [extracellular] ⇌ cytidine [boundary]

183. HMR_9296
   deoxycytidine [extracellular] ⇌ deoxycytidine [boundary]

184. HMR_9297
   deoxyadenosine [extracellular] ⇌ deoxyadenosine [boundary]

185. HMR_9300
   deoxyguanosine [extracellular] ⇌ deoxyguanosine [boundary]

186. HMR_9301
   dehydroascorbic acid [extracellular] ⇌ dehydroascorbic acid [boundary]

187. HMR_9303
   dihydrofolate [extracellular] ⇌ dihydrofolate [boundary]

188. HMR_9304
   digalactosylceramidesulfate [extracellular] ⇌ digalactosylceramidesulfate [boundary]

189. HMR_9305
   deoxyinosine [extracellular] ⇌ deoxyinosine [boundary]

190. HMR_9310
   deoxyuridine [extracellular] ⇌ deoxyuridine [boundary]

191. HMR_9315
   16-glucuronide-estriol [extracellular] ⇌ 16-glucuronide-estriol [boundary]

192. HMR_9316
   estrone-glucuronide [extracellular] ⇌ estrone-glucuronide [boundary]

193. HMR_9317
   estrone 3-sulfate [extracellular] ⇌ estrone 3-sulfate [boundary]

194. HMR_9318
   formate [extracellular] ⇌ formate [boundary]

195. HMR_9330
   6-deoxy-L-galactose [extracellular] ⇌ 6-deoxy-L-galactose [boundary]

196. HMR_9338
   (5-L-glutamyl)-L-amino acid [extracellular] ⇌ (5-L-glutamyl)-L-amino acid [boundary]

197. HMR_9340
   GDP [extracellular] ⇌ GDP [boundary]

198. HMR_9343
   GMP [extracellular] ⇌ GMP [boundary]

199. HMR_9346
   GQ1b [extracellular] ⇌ GQ1b [boundary]

200. HMR_9348
   guanosine [extracellular] ⇌ guanosine [boundary]

201. HMR_9350
   GSSG [extracellular] ⇌ GSSG [boundary]

202. HMR_9351
   GSH [extracellular] ⇌ GSH [boundary]

203. HMR_9352
   GTP [extracellular] ⇌ GTP [boundary]

204. HMR_9353
   guanine [extracellular] ⇌ guanine [boundary]

205. HMR_9354
   H2O2 [extracellular] ⇌ H2O2 [boundary]

206. HMR_9358
   hypoxanthine [extracellular] ⇌ hypoxanthine [boundary]

207. HMR_9359
   IDP [extracellular] ⇌ IDP [boundary]

208. HMR_9360
   IMP [extracellular] ⇌ IMP [boundary]

209. HMR_9361
   inositol [extracellular] ⇌ inositol [boundary]

210. HMR_9362
   inosine [extracellular] ⇌ inosine [boundary]

211. HMR_9363
   cystine [extracellular] ⇌ cystine [boundary]

212. HMR_9364
   leukotriene A4 [extracellular] ⇌ leukotriene A4 [boundary]

213. HMR_9365
   leukotriene B4 [extracellular] ⇌ leukotriene B4 [boundary]

214. HMR_9366
   leukotriene C4 [extracellular] ⇌ leukotriene C4 [boundary]

215. HMR_9367
   LTD4 [extracellular] ⇌ LTD4 [boundary]

216. HMR_9370
   maltose [extracellular] ⇌ maltose [boundary]

217. HMR_9372
   methanol [extracellular] ⇌ methanol [boundary]

218. HMR_9376
   NAD+ [extracellular] ⇌ NAD+ [boundary]

219. HMR_9377
   NADP+ [extracellular] ⇌ NADP+ [boundary]

220. HMR_9378
   nicotinamide [extracellular] ⇌ nicotinamide [boundary]

221. HMR_9383
   O2- [extracellular] ⇌ O2- [boundary]

222. HMR_9386
   hydroxide [extracellular] ⇌ hydroxide [boundary]

223. HMR_9394
   D-proline [extracellular] ⇌ D-proline [boundary]

224. HMR_9395
   prostaglandin D2 [extracellular] ⇌ prostaglandin D2 [boundary]

225. HMR_9396
   prostaglandin E1 [extracellular] ⇌ prostaglandin E1 [boundary]

226. HMR_9397
   prostaglandin E2 [extracellular] ⇌ prostaglandin E2 [boundary]

227. HMR_9398
   prostaglandin F2alpha [extracellular] ⇌ prostaglandin F2alpha [boundary]

228. HMR_9399
   pyridoxamine [extracellular] ⇌ pyridoxamine [boundary]

229. HMR_9404
   retinoate [extracellular] ⇌ retinoate [boundary]

230. HMR_9411
   sphingosine-1-phosphate [extracellular] ⇌ sphingosine-1-phosphate [boundary]

231. HMR_9412
   serotonin [extracellular] ⇌ serotonin [boundary]

232. HMR_9416
   sucrose [extracellular] ⇌ sucrose [boundary]

233. HMR_9418
   taurine [extracellular] ⇌ taurine [boundary]

234. HMR_9421
   THF [extracellular] ⇌ THF [boundary]

235. HMR_9422
   thymine [extracellular] ⇌ thymine [boundary]

236. HMR_9423
   thymidine [extracellular] ⇌ thymidine [boundary]

237. HMR_9424
   thyroxine [extracellular] ⇌ thyroxine [boundary]

238. HMR_9426
   trehalose [extracellular] ⇌ trehalose [boundary]

239. HMR_9427
   triiodothyronine [extracellular] ⇌ triiodothyronine [boundary]

240. HMR_9430
   testosterone glucuronide [extracellular] ⇌ testosterone glucuronide [boundary]

241. HMR_9435
   UDP [extracellular] ⇌ UDP [boundary]

242. HMR_9436
   UMP [extracellular] ⇌ UMP [boundary]

243. HMR_9437
   uracil [extracellular] ⇌ uracil [boundary]

244. HMR_9438
   urea [extracellular] ⇌ urea [boundary]

245. HMR_9439
   uridine [extracellular] ⇌ uridine [boundary]

246. HMR_9440
   UTP [extracellular] ⇌ UTP [boundary]

247. HMR_9441
   vitamin D2 [extracellular] ⇌ vitamin D2 [boundary]

248. HMR_9445
   16-hydroxyhexadecanoic acid [extracellular] ⇌ 16-hydroxyhexadecanoic acid [boundary]

249. HMR_9447
   galactosylglycerol [extracellular] ⇌ galactosylglycerol [boundary]

250. HMR_9448
   maltodecaose [extracellular] ⇌ maltodecaose [boundary]

251. HMR_9450
   XTP [extracellular] ⇌ XTP [boundary]

252. HMR_9453
   etiocholanolone [extracellular] ⇌ etiocholanolone [boundary]

253. HMR_9456
   ADP-glucose [extracellular] ⇌ ADP-glucose [boundary]

254. HMR_9457
   ADP-mannose [extracellular] ⇌ ADP-mannose [boundary]

255. HMR_9460
   creatinine [extracellular] ⇌ creatinine [boundary]

256. HMR_9462
   hyodeoxycholate [extracellular] ⇌ hyodeoxycholate [boundary]

257. HMR_9682
   4-nitrophenyl-phosphate [extracellular] ⇌ 4-nitrophenyl-phosphate [boundary]

258. HMR_9683
   5-L-gamma-glutamyl [extracellular] ⇌ 5-L-gamma-glutamyl [boundary]

259. HMR_9685
   D-glucitol [extracellular] ⇌ D-glucitol [boundary]

260. HMR_9702
   coproporphyrin III [extracellular] ⇌ coproporphyrin III [boundary]

261. Exchange of Adrenic Acid
   adrenic acid [extracellular] ⇌ adrenic acid [boundary]

262. Exchange of Arachidate
   eicosanoate [extracellular] ⇌ eicosanoate [boundary]

263. Exchange of Nc20:4
   arachidonate [extracellular] ⇌ arachidonate [boundary]

264. Exchange of ATP
   ATP [extracellular] ⇌ ATP [boundary]

265. Exchange of Clupanodonic Acid (Docosapentaenoic (N-3))
   DPA [extracellular] ⇌ DPA [boundary]

266. Exchange of Nc22:6
   DHA [extracellular] ⇌ DHA [boundary]

267. Exchange of Docosa-4, 7, 10, 13, 16-Pentaenoic Acid (N-6)
   (4Z,7Z,10Z,13Z,16Z)-DPA [extracellular] ⇌ (4Z,7Z,10Z,13Z,16Z)-DPA [boundary]

268. Exchange of Dihomo-Gamma-Linolenic Acid (N-6)
   dihomo-gamma-linolenate [extracellular] ⇌ dihomo-gamma-linolenate [boundary]

269. Exchange of Eicosatetranoic Acid
   omega-3-arachidonic acid [extracellular] ⇌ omega-3-arachidonic acid [boundary]

270. Exchange of Elaidic Acid
   elaidate [extracellular] ⇌ elaidate [boundary]

271. Exchange of Glycogen, Structure 2 (Glycogenin-1, 6-{7[1, 4-Glc], 4[1, 4-Glc]})
   glycogenin G4G7 [extracellular] ⇌ glycogenin G4G7 [boundary]

272. Exchange of Glycogen, Structure 4 (Glycogenin-1, 6-{2[1, 4-Glc], [1, 4-Glc]})
   Glycogen, Structure 4 (Glycogenin-1,6-{2[1,4-Glc], [1,4-Glc]}) [extracellular] ⇌ Glycogen, Structure 4 (Glycogenin-1,6-{2[1,4-Glc], [1,4-Glc]}) [boundary]

273. Exchange of Hexadecanoate (N-C16:0)
   palmitate [extracellular] ⇌ palmitate [boundary]

274. Exchange of Hexadecenoate (N-C16:1)
   palmitolate [extracellular] ⇌ palmitolate [boundary]

275. Exchange of Hexacosanoate (N-C26:0)
   cerotic acid [extracellular] ⇌ cerotic acid [boundary]

276. Exchange of Histamine
   histamine [extracellular] ⇌ histamine [boundary]

277. Exchange of Heptadecanoate
   margaric acid [extracellular] ⇌ margaric acid [boundary]

278. Exchange of Lignoceric Acid
   lignocerate [extracellular] ⇌ lignocerate [boundary]

279. Exchange of Linoelaidic Acid
   (6Z,9Z)-octadecadienoic acid [extracellular] ⇌ (6Z,9Z)-octadecadienoic acid [boundary]

280. Exchange of Gamma-Linolenic Acid
   gamma-linolenate [extracellular] ⇌ gamma-linolenate [boundary]

281. Exchange of Lysophosphatidylcholine
   2-lysolecithin pool [extracellular] ⇌ 2-lysolecithin pool [boundary]

282. Exchange of Nervonic Acid
   nervonic acid [extracellular] ⇌ nervonic acid [boundary]

283. Exchange of Octadecanoate (N-C18:0)
   stearate [extracellular] ⇌ stearate [boundary]

284. Exchange of Octadecenoate (N-C18:1)
   oleate [extracellular] ⇌ oleate [boundary]

285. Exchange of Phosphatidylcholine (Homo Sapiens)
   PC-LD pool [extracellular] ⇌ PC-LD pool [boundary]

286. Exchange of Phytanic Acid
   Phytanate [extracellular] ⇌ Phytanate [boundary]

287. Exchange of Phosphatidylserine (Homo Sapiens)
   PS-LD pool [extracellular] ⇌ PS-LD pool [boundary]

288. Exchange of Pentadecanoate
   pentadecylic acid [extracellular] ⇌ pentadecylic acid [boundary]

289. Exchange of Stearidonic Acid
   stearidonic acid [extracellular] ⇌ stearidonic acid [boundary]

290. Exchange of Triacylglycerol (Homo Sapiens)
   TAG-VLDL pool [extracellular] ⇌ TAG-VLDL pool [boundary]

291. Exchange of Tetracosahexaenoic Acid, N-3
   (6Z,9Z,12Z,15Z,18Z,21Z)-THA [extracellular] ⇌ (6Z,9Z,12Z,15Z,18Z,21Z)-THA [boundary]

292. Exchange of Tetracosapentaenoic Acid, N-3
   (9Z,12Z,15Z,18Z,21Z)-TPA [extracellular] ⇌ (9Z,12Z,15Z,18Z,21Z)-TPA [boundary]

293. Exchange of Tetracosapentaenoic Acid, N-6
   (6Z,9Z,12Z,15Z,18Z)-TPA [extracellular] ⇌ (6Z,9Z,12Z,15Z,18Z)-TPA [boundary]

294. Exchange of Tetracosatetraenoic Acid N-6
   (9Z,12Z,15Z,18Z)-TTA [extracellular] ⇌ (9Z,12Z,15Z,18Z)-TTA [boundary]

295. Exchange of Timnodonic Acid
   EPA [extracellular] ⇌ EPA [boundary]

296. Exchange of Tetradecanoate (N-C14:0)
   myristic acid [extracellular] ⇌ myristic acid [boundary]

297. Exchange of Vaccenic Acid
   cis-vaccenic acid [extracellular] ⇌ cis-vaccenic acid [boundary]

298. Exchange of Cholesterol Ester (from FullR2)
   cholesterol-ester pool [extracellular] ⇌ cholesterol-ester pool [boundary]

299. Exchange of CTP
   CTP [extracellular] ⇌ CTP [boundary]

300. Exchange of dGMP
   dGMP [extracellular] ⇌ dGMP [boundary]

301. Exchange of dGTP
   dGTP [extracellular] ⇌ dGTP [boundary]

302. Exchange of Glycerone
   glycerone [extracellular] ⇌ glycerone [boundary]

303. Exchange of Glycerone Phosphate
   DHAP [extracellular] ⇌ DHAP [boundary]

304. Exchange of dTMP
   dTMP [extracellular] ⇌ dTMP [boundary]

305. Exchange of dTTP
   dTTP [extracellular] ⇌ dTTP [boundary]

306. Exchange of Flavin Adenine Dinucleotide Oxidized
   FAD [extracellular] ⇌ FAD [boundary]

307. Exchange of Alpha-D-Glucose 1-Phosphate
   glucose-1-phosphate [extracellular] ⇌ glucose-1-phosphate [boundary]

308. Exchange of Gamma-Glutamyl-Beta-Cyanoalanine
   gamma-glutamyl-beta-cyanoalanine [extracellular] ⇌ gamma-glutamyl-beta-cyanoalanine [boundary]

309. Exchange of Uroporphyrinogeni
   uroporphyrinogen I [extracellular] ⇌ uroporphyrinogen I [boundary]

310. Exchange of Coproporphyrinogeni
   coproporphyrinogen I [extracellular] ⇌ coproporphyrinogen I [boundary]

311. Exchange of Gamma-Glutamyl-3-Aminopropiononitrile
   gamma-glutamyl-3-aminopropiononitrile [extracellular] ⇌ gamma-glutamyl-3-aminopropiononitrile [boundary]

312. Exchange of Gm2-Pool
   GM2 [extracellular] ⇌ GM2 [boundary]

313. Exchange of Gm1-Pool
   GM1 [extracellular] ⇌ GM1 [boundary]

314. Exchange of 5-O-Phosphonato-Alpha-D-Ribofuranosyl Diphosphate
   PRPP [extracellular] ⇌ PRPP [boundary]

315. Exchange of [ (2R, 3S, 4R, 5R)-5- (2, 4-Dioxo-1, 2, 3, 4-Tetrahydropyrimidin-1-Yl)-3, 4-Dihydroxyoxolan-2-Yl]Methyl {[ (3R, 4S, 5S, 6R)-3, 4, 5-Trihydroxy-6- (Hydroxymethyl)Oxan-2-Yl Phosphonato]Oxy}Phosphonate
   UDP-glucose [extracellular] ⇌ UDP-glucose [boundary]

316. Exchange of Prostaglandin H2
   prostaglandin H2 [extracellular] ⇌ prostaglandin H2 [boundary]

317. Exchange of Prostaglandin I2
   prostaglandin I2 [extracellular] ⇌ prostaglandin I2 [boundary]

318. Exchange of CDP
   CDP [extracellular] ⇌ CDP [boundary]

319. Exchange of ({[ (2R, 3S, 5R)-3-Hydroxy-5- (5-Methyl-2, 4-Dioxo-1, 2, 3, 4-Tetrahydropyrimidin-1-Yl)Oxolan-2-Yl]Methyl Phosphonato}Oxy)Phosphonate
   dTDP [extracellular] ⇌ dTDP [boundary]

320. Exchange of L-3-Cyanoalanine
   L-3-cyanoalanine [extracellular] ⇌ L-3-cyanoalanine [boundary]

321. Exchange of Antitrypsin
   antitrypsin [extracellular] ⇌ antitrypsin [boundary]

322. Exchange of Apoa1
   apoA1 [extracellular] ⇌ apoA1 [boundary]

323. Exchange of Prothrombin
   prothrombin [extracellular] ⇌ prothrombin [boundary]

324. Exchange of Chitobiose
   chitobiose [extracellular] ⇌ chitobiose [boundary]

325. Exchange of Chenodeoxycholate
   Chenodeoxycholate [extracellular] ⇌ Chenodeoxycholate [boundary]

326. Exchange of Tauroursodeoxycholate
   tauroursodeoxycholate [extracellular] ⇌ tauroursodeoxycholate [boundary]

327. Exchange of Glycoursodeoxycholate
   glycoursodeoxycholate [extracellular] ⇌ glycoursodeoxycholate [boundary]

328. Chenodeoxycholic acid 3-sulfate exchange
   sulfochenodeoxycholate [extracellular] ⇌ sulfochenodeoxycholate [boundary]

329. Exchange of Glutathionyl-Leuc4
   glutathionyl-leukotriene C4 [extracellular] ⇌ glutathionyl-leukotriene C4 [boundary]

330. Exchange of S-Glutathionyl-2-4-Dinitrobenzene
   S-glutathionyl-2-4-dinitrobenzene [extracellular] ⇌ S-glutathionyl-2-4-dinitrobenzene [boundary]

331. Exchange of S-Glutathionyl-Ethacrynic-Acid
   S-glutathionyl-ethacrynic acid [extracellular] ⇌ S-glutathionyl-ethacrynic acid [boundary]

332. Exchange of Lithocholate
   lithocholate [extracellular] ⇌ lithocholate [boundary]

333. Ursodeoxycholic acid exchange
   ursodeoxycholate [extracellular] ⇌ ursodeoxycholate [boundary]

334. Exchange of Sulfoglycolithocholate
   sulfoglycolithocholate [extracellular] ⇌ sulfoglycolithocholate [boundary]

335. Exchange of 2-[ (4R)-4-[ (1S, 2S, 5R, 7R, 10R, 11S, 14R, 15R)-2, 15-Dimethyl-5- (Sulfonatooxy)Tetracyclo[8.7.0.0^{2, 7}.0^{11, 15}]Heptadecan-14-Yl]Pentanamido]Ethane-1-Sulfonate
   sulfotaurolithocholate [extracellular] ⇌ sulfotaurolithocholate [boundary]

336. Exchange of Reverse-Triiodthyronine
   reverse triiodthyronine [extracellular] ⇌ reverse triiodthyronine [boundary]

337. Exchange of Prostaglandin A1
   prostaglandin A1 [extracellular] ⇌ prostaglandin A1 [boundary]

338. Exchange of Prostaglandin-A2
   prostaglandin A2 [extracellular] ⇌ prostaglandin A2 [boundary]

339. Exchange of Prostaglandin-B1
   prostaglandin B1 [extracellular] ⇌ prostaglandin B1 [boundary]

340. Exchange of Prostaglandin-B2
   prostaglandin B2 [extracellular] ⇌ prostaglandin B2 [boundary]

341. Exchange of Prostaglandin C1
   prostaglandin C1 [extracellular] ⇌ prostaglandin C1 [boundary]

342. Exchange of Prostaglandin-C2
   prostaglandin C2 [extracellular] ⇌ prostaglandin C2 [boundary]

343. Exchange of Prostaglandin-D1
   prostaglandin D1 [extracellular] ⇌ prostaglandin D1 [boundary]

344. Exchange of Prostaglandin-D3
   prostaglandin D3 [extracellular] ⇌ prostaglandin D3 [boundary]

345. Exchange of Prostaglandin-E3
   prostaglandin E3 [extracellular] ⇌ prostaglandin E3 [boundary]

346. Exchange of Prostaglandin-F1Alpha
   prostaglandin F1alpha [extracellular] ⇌ prostaglandin F1alpha [boundary]

347. Exchange of Prostaglandin-F2Beta
   prostaglandin F2beta [extracellular] ⇌ prostaglandin F2beta [boundary]

348. Exchange of Prostaglandin-G2
   prostaglandin G2 [extracellular] ⇌ prostaglandin G2 [boundary]

349. Exchange of Malonyl Coenzyme A
   malonyl-CoA [extracellular] ⇌ malonyl-CoA [boundary]

350. Exchange of Arachidyl Coenzyme A
   eicosanoyl-CoA [extracellular] ⇌ eicosanoyl-CoA [boundary]

351. Exchange of Coenzyme A
   CoA [extracellular] ⇌ CoA [boundary]

352. Exchange of 3-Oxodocosanoyl Coenzyme A
   3-oxodocosanoyl-CoA [extracellular] ⇌ 3-oxodocosanoyl-CoA [boundary]

353. Exchange of 2',3'-Cyclic UMP
   2,3-cyclic-UMP [extracellular] ⇌ 2,3-cyclic-UMP [boundary]

354. Exchange of 3'-UMP
   3-UMP [extracellular] ⇌ 3-UMP [boundary]

355. Exchange of Kinetensin
   kinetensin [extracellular] ⇌ kinetensin [boundary]

356. Exchange of Kinetensin 1-8
   kinetensin 1-8 [extracellular] ⇌ kinetensin 1-8 [boundary]

357. Exchange of Neuromedin N
   neuromedin N [extracellular] ⇌ neuromedin N [boundary]

358. Exchange of Neuromedin N (1-4)
   neuromedin N(1-4) [extracellular] ⇌ neuromedin N(1-4) [boundary]

359. Exchange of N-Acylsphingosine
   ceramide pool [extracellular] ⇌ ceramide pool [boundary]

360. Exchange of Alloxan
   alloxan [extracellular] ⇌ alloxan [boundary]

361. Exchange of (5Z, 9E, 14Z)- (8Xi, 11R, 12S)-11, 12-Epoxy-8-Hydroxyicosa-5, 9, 14-Trienoate
   hepoxilin A3 [extracellular] ⇌ hepoxilin A3 [boundary]

362. Exchange of Docosenoic Acid (C22:1)
   cis-erucic acid [extracellular] ⇌ cis-erucic acid [boundary]

363. Exchange of Behenic Acid
   behenic acid [extracellular] ⇌ behenic acid [boundary]

364. Exchange of Hydroxy Proline
   trans-4-hydroxy-L-proline [extracellular] ⇌ trans-4-hydroxy-L-proline [boundary]

365. Exchange of Deoxycholic Acid
   3alpha,12alpha-dihydroxy-5beta-cholanate [extracellular] ⇌ 3alpha,12alpha-dihydroxy-5beta-cholanate [boundary]

366. Exchange of Taurodeoxycholic Acid
   taurodeoxycholate [extracellular] ⇌ taurodeoxycholate [boundary]

367. Exchange of FMN
   FMN [extracellular] ⇌ FMN [boundary]

368. Exchange of S-Adenosyl-L-Homocysteine
   SAH [extracellular] ⇌ SAH [boundary]

369. Exchange of N,N-Dimethylglycine
   dimethylglycine [extracellular] ⇌ dimethylglycine [boundary]

370. Exchange of L-Kynurenine
   kynurenine [extracellular] ⇌ kynurenine [boundary]

371. Exchange
   3-hydroxy-L-kynurenine [extracellular] ⇌ 3-hydroxy-L-kynurenine [boundary]

372. Exchange of O-Acetylcarnitine
   O-acetylcarnitine [extracellular] ⇌ O-acetylcarnitine [boundary]

373. Exchange of O-Propanoylcarnitine
   O-propanoylcarnitine [extracellular] ⇌ O-propanoylcarnitine [boundary]

374. Exchange of 6Z,9Z-Octadecadienoylcarnitine
   (6Z,9Z)-octadecadienoylcarnitine [extracellular] ⇌ (6Z,9Z)-octadecadienoylcarnitine [boundary]

375. Exchange of L-Oleoylcarnitine
   octadecenoylcarnitine(5) [extracellular] ⇌ octadecenoylcarnitine(5) [boundary]

376. Exchange of O-Octadecanoyl-R-Carnitine
   stearoylcarnitine [extracellular] ⇌ stearoylcarnitine [boundary]

377. Exchange of L-Palmitoylcarnitine
   L-palmitoylcarnitine [extracellular] ⇌ L-palmitoylcarnitine [boundary]

378. Exchange of Palmitoleoyl-Carnitine
   palmitoleoyl-carnitine [extracellular] ⇌ palmitoleoyl-carnitine [boundary]

Subsystem: Exchange/demand reactions